Lysine degradation in Pasteurella multocida subsp. multocida str. 3480
Subsystem of Path2Models BMID000000142103, a genome-scale metabolic model of Pasteurella multocida subsp. multocida str. 3480. It holds 2 reactions and 2 genes.
The model assigns no subsystems; reactions are grouped by the KEGG pathway of their KEGG reaction, so a group may be only a fragment of its pathway. Arrows are two-way because the pipeline did not curate directions.

1. 2-Oxoadipate:lipoamde 2-oxidoreductase(decarboxylating and acceptor-succinylating) (MNXR48472_i), EC 1.2.4.2
   2 H(+) + 2-oxoadipate(2-) + Enzyme N6-(lipoyl)lysine <-> CO(2) + [Dihydrolipoyllysine-residue succinyltransferase] S-glutaryldihydrolipoyllysine  (intracellular)
   Genes: NT08PM_1048
   KEGG R01940

2. Glutaryl-CoA:dihydrolipoamide S-succinyltransferase (MNXR15077_i), EC 2.3.1.61
   dihydrolipoylprotein + glutaryl-CoA(5-) <-> CoA + [Dihydrolipoyllysine-residue succinyltransferase] S-glutaryldihydrolipoyllysine  (intracellular)
   Genes: NT08PM_1047
   KEGG R02571

Genes: NT08PM_1048, NT08PM_1047